One subsystem of model_An gapfilled from CarveMe reactions (pramotec/GSMN_chlamy), a genome-scale metabolic model of an organism or community that the file does not name: 9 reactions.
The model file names no subsystems; reactions are grouped by the subsystem or pathway that their identifiers have in BiGG, VMH, KEGG or MetaCyc, so a group may be only a fragment of its pathway.

- 4-Aminobutanal + H2O + NADP+ → 4-Aminobutanoate + 2 H+ + NADPH in the mitochondria. 4-Aminobutyraldehyde:NAD+ oxidoreductase (EC 1.2.1, 1.2.1.3), no gene assigned.
- L-Glutamine + H2O → L-Glutamate + Ammonium in the chloroplast. glutaminase (EC 1.4.1.13, 1.4.7.1, 3.5.1.2), no gene assigned.
- L-Glutamate + H+ → 4-Aminobutanoate + CO2 in the chloroplast. arginine decarboxylase, chloroplast (EC 4.1.1.15), no gene assigned.
- L-Glutamate + H2O + NAD+ → 2-Oxoglutarate + H+ + NADH + Ammonium in the mitochondria. glutamate dehydrogenase, mitochondria (EC 1.4.1.2, 1.4.1.3, 1.4.1.4), no gene assigned.
- Oxidized glutathione + H+ + NADPH → 2 Reduced glutathione + NADP+ in the chloroplast. glutathione-disulfide reductase (NADP), chloroplast (EC 1.8.1.7), no gene assigned.
- Oxidized glutathione + H+ + NADH → 2 Reduced glutathione + NAD+ in the chloroplast. glutathione-disulfide reductase, chloroplast (EC 1.8.1.7), no gene assigned.
- 2-Oxoglutarate + 2 Reduced ferredoxin + L-Glutamine → 2 Oxidized ferredoxin + 2 L-Glutamate + 2 H+ in the chloroplast. glutamate synthase (ferrodoxin dependent) (EC 1.4.7.1), no gene assigned.
- L-Glutamine + H2O + 5-Phospho-alpha-D-ribose 1-diphosphate → L-Glutamate + 2 H+ + Diphosphate + 5-Phospho-beta-D-ribosylamine in the chloroplast. 5-phosphoribosylamine:diphosphate phospho-alpha-D-ribosyltransferase, chloroplast (EC 2.4.2.14), no gene assigned.
- N-Acetyl-D-glucosamine 1-phosphate + H+ + UTP ⇌ Diphosphate + UDP-N-acetyl-D-glucosamine in the cytosol. UTP:N-acetyl-alpha-D-glucosamine-1-phosphate uridylyltransferase (EC 2.7.7.23), no gene assigned.

Subsystem: Glutamate metabolism